A KEGG organism pathway
Organism: Ensifer adhaerens Casida A (Prokaryotes > Bacteria > Alphaproteobacteria > Ensifer)
Derived from the reference map by orthology, which does not show that the pathway is active here.

[Reaction sequence 1 (genes listed for only part of it)]
Step 1: Palmitoyl-CoA => trans-Hexadec-2-enoyl-CoA. Palmitoyl-CoA + FAD <=> trans-Hexadec-2-enoyl-CoA + FADH2 (R01279, EC 1.3.8.7). Catalysed by acyl-CoA dehydrogenase: FA04_11395.
Step 2: trans-Hexadec-2-enoyl-CoA <=> (S)-3-Hydroxyhexadecanoyl-CoA. (S)-3-Hydroxyhexadecanoyl-CoA <=> trans-Hexadec-2-enoyl-CoA + H2O (R04738, EC 4.2.1.17). Catalysed by enoyl-CoA hydratase: FA04_19735; 3-hydroxyacyl-CoA dehydrogenase / enoyl-CoA hydratase / 3-hydroxybutyryl-CoA epimerase: FA04_00835.
Step 3: (S)-3-Hydroxyhexadecanoyl-CoA <=> 3-Oxopalmitoyl-CoA. (S)-3-Hydroxyhexadecanoyl-CoA + NAD+ <=> 3-Oxopalmitoyl-CoA + NADH + H+ (R04737, EC 1.1.1.35). Catalysed by 3-hydroxyacyl-CoA dehydrogenase / enoyl-CoA hydratase / 3-hydroxybutyryl-CoA epimerase: FA04_00835; 3-hydroxyacyl-CoA dehydrogenase: FA04_32465.
Step 4: 3-Oxopalmitoyl-CoA <=> Tetradecanoyl-CoA + Acetyl-CoA. Reaction R03991. No gene is listed for this step.
Step 5: Tetradecanoyl-CoA => trans-Tetradec-2-enoyl-CoA. Tetradecanoyl-CoA + FAD <=> trans-Tetradec-2-enoyl-CoA + FADH2 (R03990, EC 1.3.8.7). Catalysed by acyl-CoA dehydrogenase: FA04_11395.
Step 6: trans-Tetradec-2-enoyl-CoA <=> (S)-3-Hydroxytetradecanoyl-CoA. (S)-3-Hydroxytetradecanoyl-CoA <=> trans-Tetradec-2-enoyl-CoA + H2O (R04740, EC 4.2.1.17). Catalysed by enoyl-CoA hydratase: FA04_19735; 3-hydroxyacyl-CoA dehydrogenase / enoyl-CoA hydratase / 3-hydroxybutyryl-CoA epimerase: FA04_00835.
Step 7: (S)-3-Hydroxytetradecanoyl-CoA <=> 3-Oxotetradecanoyl-CoA. (S)-3-Hydroxytetradecanoyl-CoA + NAD+ <=> 3-Oxotetradecanoyl-CoA + NADH (R04739, EC 1.1.1.35). Catalysed by 3-hydroxyacyl-CoA dehydrogenase / enoyl-CoA hydratase / 3-hydroxybutyryl-CoA epimerase: FA04_00835; 3-hydroxyacyl-CoA dehydrogenase: FA04_32465.
Step 8: 3-Oxotetradecanoyl-CoA <=> Lauroyl-CoA + Acetyl-CoA. Reaction R03858. No gene is listed for this step.
Step 9: Lauroyl-CoA => 2-trans-Dodecenoyl-CoA. Lauroyl-CoA + FAD <=> 2-trans-Dodecenoyl-CoA + FADH2 (R03857, EC 1.3.8.7). Catalysed by acyl-CoA dehydrogenase: FA04_11395.
Step 10: 2-trans-Dodecenoyl-CoA <=> (S)-3-Hydroxydodecanoyl-CoA. (S)-3-Hydroxydodecanoyl-CoA <=> 2-trans-Dodecenoyl-CoA + H2O (R04170, EC 4.2.1.17). Catalysed by enoyl-CoA hydratase: FA04_19735; 3-hydroxyacyl-CoA dehydrogenase / enoyl-CoA hydratase / 3-hydroxybutyryl-CoA epimerase: FA04_00835.
Step 11: (S)-3-Hydroxydodecanoyl-CoA <=> 3-Oxododecanoyl-CoA. (S)-3-Hydroxydodecanoyl-CoA + NAD+ <=> 3-Oxododecanoyl-CoA + NADH + H+ (R04741, EC 1.1.1.35). Catalysed by 3-hydroxyacyl-CoA dehydrogenase / enoyl-CoA hydratase / 3-hydroxybutyryl-CoA epimerase: FA04_00835; 3-hydroxyacyl-CoA dehydrogenase: FA04_32465.
Step 12: 3-Oxododecanoyl-CoA <=> Decanoyl-CoA + Acetyl-CoA. Reaction R04742. No gene is listed for this step.
Step 13: Decanoyl-CoA => trans-Dec-2-enoyl-CoA. Decanoyl-CoA + FAD <=> trans-Dec-2-enoyl-CoA + FADH2 (R04754, EC 1.3.8.7). Catalysed by acyl-CoA dehydrogenase: FA04_11395.
Step 14: trans-Dec-2-enoyl-CoA <=> (S)-Hydroxydecanoyl-CoA. (S)-Hydroxydecanoyl-CoA <=> trans-Dec-2-enoyl-CoA + H2O (R04744, EC 4.2.1.17). Catalysed by enoyl-CoA hydratase: FA04_19735; 3-hydroxyacyl-CoA dehydrogenase / enoyl-CoA hydratase / 3-hydroxybutyryl-CoA epimerase: FA04_00835.
Step 15: (S)-Hydroxydecanoyl-CoA <=> 3-Oxodecanoyl-CoA. (S)-Hydroxydecanoyl-CoA + NAD+ <=> 3-Oxodecanoyl-CoA + NADH + H+ (R04743, EC 1.1.1.35). Catalysed by 3-hydroxyacyl-CoA dehydrogenase: FA04_32465.
Step 16: 3-Oxodecanoyl-CoA <=> Octanoyl-CoA + Acetyl-CoA. Reaction R03778. No gene is listed for this step.
Step 17: Octanoyl-CoA => trans-Oct-2-enoyl-CoA. Octanoyl-CoA + FAD <=> trans-Oct-2-enoyl-CoA + FADH2 (R03777, EC 1.3.8.7). Catalysed by acyl-CoA dehydrogenase: FA04_11395.
Step 18: trans-Oct-2-enoyl-CoA <=> (S)-3-Hydroxyoctanoyl-CoA. (S)-3-Hydroxyoctanoyl-CoA <=> trans-Oct-2-enoyl-CoA + H2O (R04746, EC 4.2.1.17). Catalysed by enoyl-CoA hydratase: FA04_19735; 3-hydroxyacyl-CoA dehydrogenase / enoyl-CoA hydratase / 3-hydroxybutyryl-CoA epimerase: FA04_00835.
Step 19: (S)-3-Hydroxyoctanoyl-CoA <=> 3-Oxooctanoyl-CoA. (S)-3-Hydroxyoctanoyl-CoA + NAD+ <=> 3-Oxooctanoyl-CoA + NADH + H+ (R04745, EC 1.1.1.35). Catalysed by 3-hydroxyacyl-CoA dehydrogenase / enoyl-CoA hydratase / 3-hydroxybutyryl-CoA epimerase: FA04_00835; 3-hydroxyacyl-CoA dehydrogenase: FA04_32465.
Step 20: 3-Oxooctanoyl-CoA <=> Hexanoyl-CoA + Acetyl-CoA. Reaction R04747. No gene is listed for this step.
Step 21: Hexanoyl-CoA => trans-Hex-2-enoyl-CoA. Hexanoyl-CoA + FAD <=> trans-Hex-2-enoyl-CoA + FADH2 (R04751, EC 1.3.8.7). Catalysed by acyl-CoA dehydrogenase: FA04_11395.
Step 22: trans-Hex-2-enoyl-CoA <=> (S)-Hydroxyhexanoyl-CoA. (S)-Hydroxyhexanoyl-CoA <=> trans-Hex-2-enoyl-CoA + H2O (R04749, EC 4.2.1.17). Catalysed by enoyl-CoA hydratase: FA04_19735; 3-hydroxyacyl-CoA dehydrogenase / enoyl-CoA hydratase / 3-hydroxybutyryl-CoA epimerase: FA04_00835.
Step 23: (S)-Hydroxyhexanoyl-CoA <=> 3-Oxohexanoyl-CoA. (S)-Hydroxyhexanoyl-CoA + NAD+ <=> 3-Oxohexanoyl-CoA + NADH + H+ (R04748, EC 1.1.1.35). Catalysed by 3-hydroxyacyl-CoA dehydrogenase / enoyl-CoA hydratase / 3-hydroxybutyryl-CoA epimerase: FA04_00835; 3-hydroxyacyl-CoA dehydrogenase: FA04_32465.
Step 24: 3-Oxohexanoyl-CoA <=> Butanoyl-CoA + Acetyl-CoA. Acetyl-CoA + Butanoyl-CoA <=> CoA + 3-Oxohexanoyl-CoA (R01177, EC 2.3.1.9). Catalysed by acetyl-CoA C-acetyltransferase: FA04_00845, FA04_02580, FA04_15920, FA04_17305.
Step 25: Butanoyl-CoA => Crotonoyl-CoA. Butanoyl-CoA + FAD <=> FADH2 + Crotonoyl-CoA (R01175, EC 1.3.8.7). Catalysed by acyl-CoA dehydrogenase: FA04_11395.
Step 26: Crotonoyl-CoA <=> (S)-3-Hydroxybutanoyl-CoA. (S)-3-Hydroxybutanoyl-CoA <=> Crotonoyl-CoA + H2O (R03026, EC 4.2.1.17). Catalysed by enoyl-CoA hydratase: FA04_19735; 3-hydroxyacyl-CoA dehydrogenase / enoyl-CoA hydratase / 3-hydroxybutyryl-CoA epimerase: FA04_00835.
Step 27: (S)-3-Hydroxybutanoyl-CoA <=> Acetoacetyl-CoA. (S)-3-Hydroxybutanoyl-CoA + NAD+ <=> Acetoacetyl-CoA + NADH + H+ (R01975, EC 1.1.1.35). Catalysed by 3-hydroxyacyl-CoA dehydrogenase / enoyl-CoA hydratase / 3-hydroxybutyryl-CoA epimerase: FA04_00835; 3-hydroxyacyl-CoA dehydrogenase: FA04_32465.
Step 28: Acetoacetyl-CoA <=> Acetyl-CoA. 2 Acetyl-CoA <=> CoA + Acetoacetyl-CoA (R00238, EC 2.3.1.9). Catalysed by acetyl-CoA C-acetyltransferase: FA04_00845, FA04_02580, FA04_15920, FA04_17305.

[Further reactions]
* Hexadecanoic acid <=> Palmitoyl-CoA. ATP + Hexadecanoic acid + CoA <=> AMP + Palmitoyl-CoA + Diphosphate (R01280, EC 6.2.1.3). Catalysed by long-chain-fatty-acid---CoA ligase: FA04_00585.
* (S)-3-Hydroxybutanoyl-CoA <=> (R)-3-Hydroxybutanoyl-CoA (R03276, EC 5.1.2.3). Catalysed by 3-hydroxyacyl-CoA dehydrogenase / enoyl-CoA hydratase / 3-hydroxybutyryl-CoA epimerase: FA04_00835.
* Acyl-carrier protein + Long-chain fatty acid <=> Long-chain acyl-[acyl-carrier protein]. ATP + Long-chain fatty acid + Acyl-carrier protein <=> AMP + Diphosphate + Long-chain acyl-[acyl-carrier protein] (R01406, EC 6.2.1.20). Catalysed by acyl-[acyl-carrier-protein]-phospholipid O-acyltransferase / long-chain-fatty-acid--[acyl-carrier-protein] ligase: FA04_32325.
* Glutaryl-CoA => Crotonoyl-CoA. Glutaryl-CoA + FAD <=> FADH2 + Crotonoyl-CoA + CO2 (R02487, EC 1.3.8.6). Catalysed by glutaryl-CoA dehydrogenase: FA04_22640, FA04_32450.
* Primary alcohol <=> Aldehyde. Primary alcohol + NAD+ <=> Aldehyde + NADH + H+ (R00623, EC 1.1.1.1). Catalysed by alcohol dehydrogenase: FA04_03420; S-(hydroxymethyl)glutathione dehydrogenase / alcohol dehydrogenase: FA04_05685, FA04_27890, FA04_30325; alcohol dehydrogenase, propanol-preferring: FA04_01955, FA04_03420, FA04_07090.
* Aldehyde <=> Fatty acid. Aldehyde + NAD+ + H2O <=> Fatty acid + NADH + H+ (R00631, EC 1.2.1.3). Catalysed by aldehyde dehydrogenase (NAD+): FA04_13330, FA04_19940, FA04_22305, FA04_26220, FA04_27135.
* Oxidized rubredoxin => Reduced rubredoxin. 2 Reduced rubredoxin + NAD+ + H+ <=> 2 Oxidized rubredoxin + NADH (R02000, EC 1.18.1.3). Catalysed by 3-phenylpropionate/trans-cinnamate dioxygenase ferredoxin reductase component: FA04_02090, FA04_24355, FA04_27075.

The pathway described above: Fatty acid degradation - Ensifer adhaerens Casida A
KEGG pathway eah00071
Class: Metabolism > Lipid metabolism

[Modules complete in this genome]
* beta-Oxidation, acyl-CoA synthesis (M00086)
